filtered-Reactions.tbl (DriesClose/Validation-PaRMMoSaHN): L-tyrosine degradation IV (to 4-methylphenol)
Organism: an organism or community that the file does not name
3 reactions and 2 genes.

1. L-Tryptophan:2-oxoglutarate aminotransferase, EC 2.6.1.1, 2.6.1.57, 2.6.1.27
   2-Oxoglutarate + L-Tryptophan <-> L-Glutamate + Indolepyruvate  (cytosol)
   Genes: BPNJPA_14310

2. 5-Hydroxy-L-tryptophan:2-oxoglutarate aminotransferase, EC 2.6.1.1, 2.6.1.57, 2.6.1.27
   2-Oxoglutarate + 5-Hydroxy-L-tryptophan <-> L-Glutamate + 5-Hydroxyindolepyruvate  (cytosol)
   Genes: BPNJPA_14310

3. 4-hydroxyphenylacetate carboxy-lyase, EC 4.1.1.83
   H+ + 4-Hydroxyphenylacetate -> CO2 + p-Cresol  (cytosol)
   Genes: BPNJPA_12550